Tetrahydrobiopterin metabolism in Helicobacter pylori Hp M2
Subsystem of AGORA2 Helicobacter pylori Hp M2, a genome-scale metabolic model of Helicobacter pylori Hp M2, version 2.01. It holds 3 reactions and 2 genes.
Reactions are grouped by the subsystem they have in other AGORA2 strains.

1. 6, 7-Dihydropteridine Reductase, EC 1.5.1.34
   6,7-dihydrobiopterin + proton + Nicotinamide adenine dinucleotide - reduced => Nicotinamide adenine dinucleotide + 5,6,7,8-tetrahydrobiopterin  (cytoplasm)
   Genes: AYS02_RS05375

2. GTP Cyclohydrolase I, EC 3.5.4.16
   GTP + Water => 7,8-dihydroneopterin 3-triphosphate(4-) + Formate + proton  (cytoplasm)
   Genes: 992118.3.1090_1.peg

3. NADPH:6, 7-Dihydropteridine Oxidoreductase Ec:1.5.1.34
   6,7-dihydrobiopterin + proton + Nicotinamide adenine dinucleotide phosphate - reduced => Nicotinamide adenine dinucleotide phosphate + 5,6,7,8-tetrahydrobiopterin  (cytoplasm)
   Genes: AYS02_RS05375